A KEGG organism pathway
Organism: Methanosarcina barkeri Wiesmoor (Prokaryotes > Archaea > Methanobacteriota > Methanosarcina)
Projected from a reference pathway through KEGG orthologs, so not all of it need apply to this organism.

Reaction sequence 1
1) L-Serine => O-Acetyl-L-serine. L-Serine + Acetyl-CoA <=> O-Acetyl-L-serine + CoA (R00586, EC 2.3.1.30). Catalysed by serine O-acetyltransferase: MSBRW_0528, MSBRW_2327, MSBRW_3616.
2) O-Acetyl-L-serine + Hydrogen sulfide => L-Cysteine. O-Acetyl-L-serine + Hydrogen sulfide <=> L-Cysteine + Acetate (R00897, EC 2.5.1.47). Catalysed by cysteine synthase: MSBRW_2326.

Further reactions
- 3'-Phosphoadenylyl sulfate => Sulfite. Thioredoxin + 3'-Phosphoadenylyl sulfate <=> Thioredoxin disulfide + Sulfite + Adenosine 3',5'-bisphosphate (R02021, EC 1.8.4.8). Catalysed by phosphoadenosine phosphosulfate reductase: MSBRW_0445, MSBRW_1793.
- Methanethiol => 2-(Methylthio)ethanesulfonate. Methanethiol + Coenzyme M <=> 2-(Methylthio)ethanesulfonate + Hydrogen sulfide (R09997, EC 2.1.1.251). Catalysed by methylthiol:coenzyme M methyltransferase: MSBRW_1148; methylated-thiol--corrinoid protein: MSBRW_1149.
- L-Homoserine => O-Succinyl-L-homoserine. Succinyl-CoA + L-Homoserine <=> CoA + O-Succinyl-L-homoserine (R01777, EC 2.3.1.46). Catalysed by homoserine O-acetyltransferase/O-succinyltransferase: MSBRW_2320.

Other genes on the map
- MSBRW_3689: ABC-type nitrate/sulfonate/bicarbonate transport systems, periplasmic components [K15553]
- MSBRW_3690: ABC-type nitrate/sulfonate/bicarbonate transport system, permease component [K15554]
- MSBRW_3691: ABC-type nitrate/sulfonate/bicarbonate transport system, ATPase component [K15555; EC 7.6.2.14]

The pathway described above: Sulfur metabolism - Methanosarcina barkeri Wiesmoor
KEGG pathway mbw00920
Class: Metabolism > Energy metabolism

Modules complete in this genome
- Cysteine biosynthesis, serine => cysteine (M00021)
